One subsystem of blankName (saracardoso/Metabolic_Models), a genome-scale metabolic model of Homo sapiens: 13 reactions and 29 genes.

1. MAR04537, EC 1.14.16.4
   O2 + tetrahydrobiopterin + tryptophan → 4alpha-hydroxytetrahydrobiopterin + 5-hydroxy-L-tryptophan  (cytosol)
   Genes: TPH1 or TPH2

2. MAR04545, EC 4.1.1.28
   5-hydroxy-L-tryptophan + H+ → CO2 + serotonin  (cytosol)
   Genes: DDC
   Evidence: PMID 11513473

3. MAR04546, EC 2.3.1.87
   acetyl-CoA + serotonin → CoA + H+ + N-acetyl-serotonin  (cytosol)
   Genes: AANAT

4. MAR04547, EC 2.1.1.4
   N-acetyl-serotonin + SAM → H+ + melatonin + SAH  (cytosol)
   Genes: ASMT

5. MAR04548, EC 1.14.14.1
   6-hydroxymelatonin + H+ ⇌ hydroxide + melatonin  (cytosol)
   Genes: CYP1B1 or CYP1A1 or CYP1A2
   Evidence: PMID 12044950

6. MAR04552
   hydroxide + melatonin → melatonin radical  (cytosol)
   Evidence: PMID 12044950 Closed in the default model.

7. MAR04550, EC 1.13.11.52
   melatonin + O2 → formyl-N-acetyl-5-methoxykynurenamine  (cytosol)
   Genes: IDO1 or IDO2
   Evidence: PMID 12044950, 12044950 Closed in the default model.

8. MAR04558, EC 1.4.3.4
   H2O + O2 + serotonin → 5-hydroxyindoleacetaldehyde + H+ + H2O2 + NH3  (cytosol)
   Genes: MAOB or MAOA

9. MAR04559, EC 1.2.1.3
   5-hydroxyindoleacetaldehyde + H2O + NAD+ → 5-hydroxyindoleacetate + 2 H+ + NADH  (cytosol)
   Genes: ALDH3A2 or ALDH2 or ALDH1B1 or ALDH9A1 or ALDH7A1
   Evidence: PMID 8155713, 8605195 Closed in the default model.

10. MAR04560, EC 1.2.3.1
   5-hydroxyindoleacetaldehyde + H2O + O2 → 5-hydroxyindoleacetate + H+ + H2O2  (cytosol)
   Genes: AOX1
   Evidence: PMID 11569919, 16143537

11. MAR04561, EC 1.1.1.1
   5-hydroxyindoleacetaldehyde + H+ + NADPH ⇌ 5-hydroxytryptophol + NADP+  (cytosol)
   Genes: ADHFE1 or ADH6 or ADH1A or ADH7 or ADH1B or ADH5 or ADH4 or ADH1C
   Evidence: PMID 10336614, 10336614, 10336614

12. MAR04563, EC 2.1.1.6
   5-hydroxytryptophol + SAM → 5-methoxytryptophol + H+ + SAH  (cytosol)
   Genes: COMT or LRRC51 or TOMT
   Evidence: PMID 7743212, 11821057

13. MAR04553
   cyclic-3-hydroxymelatonin + H2O → hydroxide + melatonin radical  (cytosol)
   Evidence: PMID 12044950 Closed in the default model.

Genes: TPH1, TPH2, DDC, AANAT, ASMT, CYP1B1, CYP1A1, CYP1A2, IDO1, IDO2, MAOB, MAOA, ALDH3A2, ALDH2, ALDH1B1, ALDH9A1, ALDH7A1, AOX1, ADHFE1, ADH6, ADH1A, ADH7, ADH1B, ADH5, ADH4, ADH1C, COMT, LRRC51, TOMT

Subsystem: Serotonin and melatonin biosynthesis